One subsystem of AGORA2 Escherichia coli S88, a genome-scale metabolic model of Escherichia coli S88, version 2.01: 22 reactions and 28 genes.

1. aspartate kinase, irreversible
   L-aspartate + ATP → 4-Phospho-L-aspartate + ADP  (cytosol)
   Genes: 585035.6.1.peg or 585035.6.4307.peg or 585035.6.4397.peg

2. aspartate-semialdehyde dehydrogenase, EC 1.2.1.11
   L-Aspartate 4-semialdehyde + NADP+ + phosphate ⇌ 4-Phospho-L-aspartate + H+ + NADPH  (cytosol)
   Genes: 585035.6.3755_2.peg

3. Choline sulfate sulfohydrolase, EC 3.1.6.6
   Choline sulfate + H2O → Choline + H+ + sulfate  (cytosol)
   Genes: ECS88_RS22100 or ECS88_RS22095

4. choline dehydrogenase, EC 1.1.1.-, 1.1.1.1
   Choline + NAD+ → betaine aldehyde + H+ + NADH  (cytosol)
   Genes: ECS88_RS02510

5. betaine-aldehyde dehydrogenase, EC 1.2.1.8
   betaine aldehyde + H2O + NAD+ → glycine betaine + 2 H+ + NADH  (cytosol)
   Genes: ECS88_RS02515

6. betaine-aldehyde dehydrogenase, EC 1.2.1.8
   betaine aldehyde + H2O + NADP+ → glycine betaine + 2 H+ + NADPH  (cytosol)
   Genes: ECS88_RS02515

7. homoserine dehydrogenase (NADH), EC 1.1.1.3
   L-homoserine + NAD+ ⇌ L-Aspartate 4-semialdehyde + H+ + NADH  (cytosol)
   Genes: 585035.6.1_1.peg or 585035.6.4307_1.peg

8. homoserine dehydrogenase (NADPH), EC 1.1.1.3
   L-homoserine + NADP+ ⇌ L-Aspartate 4-semialdehyde + H+ + NADPH  (cytosol)
   Genes: 585035.6.1.peg or 585035.6.4307.peg

9. homoserine kinase, EC 2.7.1.39
   ATP + L-homoserine → ADP + H+ + O-phosphonato-L-homoserine(2-)  (cytosol)
   Genes: 585035.6.2_6.peg

10. Threonine Synthase, EC 4.2.3.1
   H2O + O-phosphonato-L-homoserine(2-) → phosphate + L-threonine  (cytosol)
   Genes: 585035.6.3.peg

11. Threonine aldolase
   L-threonine → Acetaldehyde + Glycine  (cytosol)
   Genes: 585035.6.892.peg

12. glycine-cleavage complex, EC 1.4.4.2
   Glycine + H+ + Lipoylprotein → S-Aminomethyldihydrolipoylprotein + CO2  (cytosol)
   Genes: ECS88_RS17330

13. glycine cleavage complex, EC 2.1.2.10
   S-Aminomethyldihydrolipoylprotein + 5,6,7,8-Tetrahydrofolate → Dihydrolipolprotein + 5,10-Methylenetetrahydrofolate + Ammonium  (cytosol)
   Genes: ECS88_RS17335 and ECS88_RS17340

14. glycine-cleavage complex, EC 1.8.1.4
   Dihydrolipolprotein + NAD+ → H+ + Lipoylprotein + NADH  (cytosol)
   Genes: ECS88_RS01495 or (ECS88_RS17330 and ECS88_RS17335) or unknown genes and ECS88_RS17335)

15. Glycine Hydroxymethyltransferase, Reversible, EC 2.1.2.1
   L-serine + 5,6,7,8-Tetrahydrofolate ⇌ Glycine + H2O + 5,10-Methylenetetrahydrofolate  (cytosol)
   Genes: 585035.6.2691.peg

16. glycine C-acetyltransferase, EC 2.3.1.29
   Acetyl-CoA + Glycine ⇌ L-2-amino-3-oxobutanoic acid + CoA  (cytosol)
   Genes: 585035.6.3293_5.peg or 585035.6.3963_4.peg

17. L-threonine dehydrogenase, EC 1.1.1.103
   NAD+ + L-threonine → L-2-amino-3-oxobutanoic acid + H+ + NADH  (cytosol)
   Genes: 585035.6.3962.peg

18. L-Threonine Deaminase, EC 4.3.1.19
   L-threonine → 2-Oxobutanoate + Ammonium  (cytosol)
   Genes: 585035.6.3441_2.peg or 585035.6.4117_3.peg

19. 3-Phospho-D-glycerateNAD+ 2-oxidoreductase, EC 1.1.1.95
   3-Phospho-D-glycerate + NAD+ ⇌ 3-phosphonatooxypyruvate(3-) + H+ + NADH  (cytosol)
   Genes: 585035.6.3049.peg or 585035.6.3786.peg

20. Phosphoserine Transaminase, EC 2.6.1.52
   3-phosphonatooxypyruvate(3-) + L-glutamate → 2-Oxoglutarate + O-Phospho-L-serine  (cytosol)
   Genes: 585035.6.936_2.peg

21. Phosphoserine Phosphatase (L-Serine), EC 3.1.3.3
   H2O + O-Phospho-L-serine → phosphate + L-serine  (cytosol)
   Genes: 585035.6.4968_4.peg

22. d_Serine deaminase, EC 4.3.1.18
   D-serine → Ammonium + Pyruvate  (cytosol)
   Genes: ECS88_RS14220

Genes: 585035.6.3755_2.peg, 585035.6.1.peg, 585035.6.4307.peg, 585035.6.4397.peg, ECS88_RS02515, ECS88_RS02510, ECS88_RS22100, ECS88_RS22095, ECS88_RS17330, ECS88_RS17335, ECS88_RS17340, ECS88_RS01495, 585035.6.2691.peg, 585035.6.3293_5.peg, 585035.6.3963_4.peg, 585035.6.1_1.peg, 585035.6.4307_1.peg, 585035.6.2_6.peg, 585035.6.3049.peg, 585035.6.3786.peg, 585035.6.936_2.peg, 585035.6.4968_4.peg, ECS88_RS14220, 585035.6.892.peg, 585035.6.3962.peg, 585035.6.3441_2.peg, 585035.6.4117_3.peg, 585035.6.3.peg

Subsystem: Glycine, serine, alanine, and threonine metabolism